Pyrimidine synthesis in Streptococcus salivarius M18
Subsystem of AGORA2 Streptococcus salivarius M18, a genome-scale metabolic model of Streptococcus salivarius M18, version 2.01. It holds 22 reactions and 18 genes.

1. Carbamoyl-Phosphate Synthase (Glutamine-Hydrolysing), EC 6.3.5.5
   2 ATP + L-glutamine + H2O + Bicarbonate => 2 ADP + Carbamoyl phosphate + L-glutamate + 2 H+ + phosphate  (cytosol)
   Genes: 1074494.5.1394_1.peg or 1074494.5.1395_4.peg

2. aspartate carbamoyltransferase, EC 2.1.3.2
   L-aspartate + Carbamoyl phosphate => N-Carbamoyl-L-aspartate + H+ + phosphate  (cytosol)
   Genes: 1074494.5.1396_5.peg

3. Dihydroorotase, EC 3.5.2.3
   (S)-dihydroorotate + H2O <=> N-Carbamoyl-L-aspartate + H+  (cytosol)
   Genes: 1074494.5.937_6.peg

4. CTP Synthase (Glutamine), EC 6.3.4.2
   ATP + L-glutamine + H2O + UTP => ADP + CTP + L-glutamate + 2 H+ + phosphate  (cytosol)
   Genes: 1074494.5.104_19.peg

5. Fumarate dependent DHORD, EC 1.3.98.1
   (S)-dihydroorotate + Fumarate => Orotate + Succinate  (cytosol)
   Genes: 1074494.5.1046_9.peg or 1074494.5.875_9.peg

6. Orotidine-5-phosphate pyrophosphate phosphoribosyltransferase, EC 2.4.2.10
   Orotate + 5-Phospho-alpha-D-ribose 1-diphosphate => Orotidine 5-phosphate + Diphosphate  (cytosol)
   Genes: 1074494.5.877_13.peg

7. Orotidine-5-Phosphate Decarboxylase, EC 4.1.1.23
   H+ + Orotidine 5-phosphate => CO2 + UMP  (cytosol)
   Genes: 1074494.5.876_14.peg

8. Uridine Kinase (ATP:Uridine), EC 2.7.1.213, 2.7.1.48
   ATP + Uridine => ADP + H+ + UMP  (cytosol)
   Genes: SSALIVM18_RS05900 or WP_002890688.1

9. cytidine kinase (dCTP:Cytidine), EC 2.7.1.48
   Cytidine + dCTP => CMP + dCDP + H+  (cytosol)
   Genes: SSALIVM18_RS05900

10. cytidine kinase (dUTP:Cytidine), EC 2.7.1.48
   Cytidine + dUTP => CMP + dUDP + H+  (cytosol)
   Genes: SSALIVM18_RS05900

11. cytidine kinase (dATP:Cytidine), EC 2.7.1.48
   Cytidine + dATP => CMP + dADP + H+  (cytosol)
   Genes: SSALIVM18_RS05900

12. cytidine kinase (dGTP:Cytidine), EC 2.7.1.48
   Cytidine + dGTP => CMP + dGDP + H+  (cytosol)
   Genes: SSALIVM18_RS05900

13. cytidine kinase (dTTP:Cytidine), EC 2.7.1.48
   Cytidine + dTTP => CMP + dTDP + H+  (cytosol)
   Genes: SSALIVM18_RS05900

14. uridine kinase (GTP:Uridine), EC 2.7.1.48
   GTP + Uridine => GDP + H+ + UMP  (cytosol)
   Genes: SSALIVM18_RS05900 or WP_002890688.1

15. uridine kinase (ITP:Uridine), EC 2.7.1.48
   ITP(3-) + Uridine => H+ + IDP(3-) + UMP  (cytosol)
   Genes: SSALIVM18_RS05900 or WP_002890688.1

16. uridine kinase (UTP:Uridine), EC 2.7.1.48
   Uridine + UTP => H+ + UDP + UMP  (cytosol)
   Genes: SSALIVM18_RS05900

17. uridine kinase (dCTP:Uridine), EC 2.7.1.48
   dCTP + Uridine => dCDP + H+ + UMP  (cytosol)
   Genes: SSALIVM18_RS05900

18. uridine kinase (dUTP:Uridine), EC 2.7.1.48
   dUTP + Uridine => dUDP + H+ + UMP  (cytosol)
   Genes: SSALIVM18_RS05900

19. uridine kinase (dATP:Uridine), EC 2.7.1.48
   dATP + Uridine => dADP + H+ + UMP  (cytosol)
   Genes: SSALIVM18_RS05900

20. uridine kinase (dGTP:Uridine), EC 2.7.1.48
   dGTP + Uridine => dGDP + H+ + UMP  (cytosol)
   Genes: SSALIVM18_RS05900

21. uridine kinase (dTTP:Uridine), EC 2.7.1.48
   dTTP + Uridine => dTDP + H+ + UMP  (cytosol)
   Genes: SSALIVM18_RS05900

22. yUMP synthetase, EC 4.2.1.70
   alpha-D-Ribose 5-phosphate + uracil <=> H2O + Pseudouridine 5-phosphate  (cytosol)
   Genes: (SSALIVM18_RS00685 and SSALIVM18_RS04795) or (unknown gene and (WP_002883686.1 or SSALIVM18_RS01360) and (SSALIVM18_RS07140 or SSALIVM18_RS02495) and SSALIVM18_RS07310 and unknown genes